Isoquinoline alkaloid biosynthesis in Xylella fastidiosa (strain Temecula1 / ATCC 700964)
Subsystem of Path2Models BMID000000141056, a genome-scale metabolic model of Xylella fastidiosa (strain Temecula1 / ATCC 700964). It holds 2 reactions and 2 genes.
The model assigns no subsystems; reactions are grouped by the KEGG pathway of their KEGG reaction, so a group may be only a fragment of its pathway. Arrows are two-way because the pipeline did not curate directions.

reaction | equation | compartment | EC | gene rule | PMID
L-tyrosine:2-oxoglutarate aminotransferase | 2-oxoglutarate + L-tyrosine zwitterion <-> 3-(4-hydroxyphenyl)pyruvate + L-glutamate | intracellular | 2.6.1.1, 2.6.1.5, 2.6.1.57, 2.6.1.9 | PD1266 or PD0026 | -
L-Tyrosine:oxygen oxidoreductase (deaminating) | H(+) + H2O + dioxygen + L-tyrosine zwitterion <-> H(+) + NH4(+) + 3-(4-hydroxyphenyl)pyruvate + hydrogen peroxide | intracellular | 1.4.3.2 | PD0026 or PD1266 | -